# Glycerophospholipid metabolism - Burkholderia mallei SAVP1
KEGG pathway bmv00564
Organism: Burkholderia mallei SAVP1 (Prokaryotes > Bacteria > Betaproteobacteria > Burkholderia)
Genes are placed on KEGG's reference pathway by orthology. The organism may not use every step.
Class: Metabolism > Lipid metabolism

Phosphatidylcholine (PC) biosynthesis, PE => PC (module M00091, complete in this genome)
1. Phosphatidylethanolamine => Phosphatidyl-N-methylethanolamine. S-Adenosyl-L-methionine + Phosphatidylethanolamine <=> S-Adenosyl-L-homocysteine + Phosphatidyl-N-methylethanolamine (R02056, EC 2.1.1.17). Catalysed by phosphatidylethanolamine/phosphatidyl-N-methylethanolamine N-methyltransferase: pmtA (BMASAVP1_A2589).
2. Phosphatidyl-N-methylethanolamine => Phosphatidyl-N-dimethylethanolamine. S-Adenosyl-L-methionine + Phosphatidyl-N-methylethanolamine <=> S-Adenosyl-L-homocysteine + Phosphatidyl-N-dimethylethanolamine (R03424, EC 2.1.1.71). Catalysed by phosphatidylethanolamine/phosphatidyl-N-methylethanolamine N-methyltransferase: pmtA.
3. Phosphatidyl-N-dimethylethanolamine => Phosphatidylcholine. S-Adenosyl-L-methionine + Phosphatidyl-N-dimethylethanolamine <=> S-Adenosyl-L-homocysteine + Phosphatidylcholine (R01320, EC 2.1.1.71). Catalysed by phosphatidylethanolamine/phosphatidyl-N-methylethanolamine N-methyltransferase: pmtA.

Phosphatidylethanolamine (PE) biosynthesis, PA => PS => PE (module M00093, complete in this genome)
1. Phosphatidate => CDP-diacylglycerol. CTP + Phosphatidate <=> Diphosphate + CDP-diacylglycerol (R01799, EC 2.7.7.41). Catalysed by phosphatidate cytidylyltransferase: cdsA (BMASAVP1_A2051).
2. CDP-diacylglycerol => Phosphatidylserine. CDP-diacylglycerol + L-Serine <=> CMP + Phosphatidylserine (R01800, EC 2.7.8.8). Catalysed by CDP-diacylglycerol---serine O-phosphatidyltransferase: pssA (BMASAVP1_A1117).
3. Phosphatidylserine => Phosphatidylethanolamine. Phosphatidylserine <=> Phosphatidylethanolamine + CO2 (R02055, EC 4.1.1.65). Catalysed by phosphatidylserine decarboxylase: BMASAVP1_1018, psd (BMASAVP1_A1116).

Further reactions
* 1,2-Diacyl-sn-glycerol => Phosphatidate. ATP + 1,2-Diacyl-sn-glycerol <=> ADP + Phosphatidate (R02240, EC 2.7.1.107). Catalysed by diacylglycerol kinase (ATP): dgkA (BMASAVP1_A1106).
* Phosphatidylcholine => Choline phosphate + 1,2-Diacyl-sn-glycerol. Phosphatidylcholine + H2O <=> 1,2-Diacyl-sn-glycerol + Choline phosphate (R01312, EC 3.1.4.3). Catalysed by phospholipase C: BMASAVP1_0411, plcN (BMASAVP1_1239), BMASAVP1_A1756.
* sn-Glycero-3-phosphocholine => sn-Glycerol 3-phosphate + Choline. sn-Glycero-3-phosphocholine + H2O <=> Choline + sn-Glycerol 3-phosphate (R01030, EC 3.1.4.46). Catalysed by glycerophosphoryl diester phosphodiesterase: BMASAVP1_A0892, ugpQ (BMASAVP1_A3213).
* sn-Glycerol 3-phosphate <=> Glycerone phosphate. sn-Glycerol 3-phosphate + NAD+ <=> Glycerone phosphate + NADH + H+ (R00842, EC 1.1.1.94). Catalysed by glycerol-3-phosphate dehydrogenase (NAD(P)+): BMASAVP1_A0177.
* 1-Acyl-sn-glycerol 3-phosphate => Phosphatidate. Phosphatidate + CoA <=> 1-Acyl-sn-glycerol 3-phosphate + Acyl-CoA (R02241, EC 2.3.1.51). Catalysed by 1-acyl-sn-glycerol-3-phosphate acyltransferase: BMASAVP1_A0921, BMASAVP1_A2730.
* sn-Glycerol 3-phosphate <=> Glycerone phosphate. sn-Glycerol 3-phosphate + NADP+ <=> Glycerone phosphate + NADPH + H+ (R00844, EC 1.1.1.94). Catalysed by glycerol-3-phosphate dehydrogenase (NAD(P)+): BMASAVP1_A0177.
* sn-Glycerol 3-phosphate <=> Glycerone phosphate. sn-Glycerol 3-phosphate + FAD <=> Glycerone phosphate + FADH2 (R00848, EC 1.1.5.3). Catalysed by glycerol-3-phosphate dehydrogenase: glpD (BMASAVP1_A2705).
* sn-Glycerol 3-phosphate => 1-Acyl-sn-glycerol 3-phosphate. Acyl phosphate + sn-Glycerol 3-phosphate <=> 1-Acyl-sn-glycerol 3-phosphate + Orthophosphate (R12241, EC 2.3.1.275). Catalysed by acyl phosphate:glycerol-3-phosphate acyltransferase: BMASAVP1_A0672.
* Phosphatidylethanolamine => Ethanolamine phosphate + 1,2-Diacyl-sn-glycerol. Phosphatidylethanolamine + H2O <=> 1,2-Diacyl-sn-glycerol + Ethanolamine phosphate (R02052, EC 3.1.4.3). Catalysed by phospholipase C: BMASAVP1_0411, plcN, BMASAVP1_A1756.
* Ethanolamine <=> Acetaldehyde. Ethanolamine <=> Acetaldehyde + Ammonia (R00749, EC 4.3.1.7). Catalysed by ethanolamine ammonia-lyase large subunit: eutB (BMASAVP1_A3323); ethanolamine ammonia-lyase small subunit: eutC (BMASAVP1_A3322).
* sn-Glycero-3-phosphoethanolamine => Ethanolamine + sn-Glycerol 3-phosphate. sn-Glycero-3-phosphoethanolamine + H2O <=> Ethanolamine + sn-Glycerol 3-phosphate (R01470, EC 3.1.4.46). Catalysed by glycerophosphoryl diester phosphodiesterase: BMASAVP1_A0892, ugpQ.
* CDP-diacylglycerol => Phosphatidylglycerophosphate. CDP-diacylglycerol + sn-Glycerol 3-phosphate <=> CMP + Phosphatidylglycerophosphate (R01801, EC 2.7.8.5). Catalysed by CDP-diacylglycerol---glycerol-3-phosphate 3-phosphatidyltransferase: pgsA (BMASAVP1_A2455).
* Phosphatidylglycerophosphate => Phosphatidylglycerol. Phosphatidylglycerophosphate + H2O <=> Phosphatidylglycerol + Orthophosphate (R02029, EC 3.1.3.27). Catalysed by phosphatidylglycerophosphatase A: BMASAVP1_A0398.
* Phosphatidylglycerol => 1,2-Diacyl-sn-glycerol + 1,2-Diacyl-sn-glycerol. Phosphatidylglycerol + H2O <=> 1,2-Diacyl-sn-glycerol + sn-Glycerol 3-phosphate (R02027, EC 3.1.4.3). Catalysed by phospholipase C: BMASAVP1_0411, plcN, BMASAVP1_A1756.
* CDP-diacylglycerol + Phosphatidylglycerol => Cardiolipin. Phosphatidylglycerol + CDP-diacylglycerol <=> Cardiolipin + CMP (R02030, EC 2.7.8.41). Catalysed by cardiolipin synthase (CMP-forming): pgsA.
* Phosphatidylglycerol => Cardiolipin. 2 Phosphatidylglycerol <=> Cardiolipin + Glycerol (R07390, EC 2.7.8.-). Catalysed by cardiolipin synthase A/B: cls (BMASAVP1_A2073), ybhO (BMASAVP1_A2750).
* Phosphatidylglycerol => Cardiolipin. Phosphatidylglycerol + Phosphatidylethanolamine <=> Cardiolipin + Ethanolamine (R11062, EC 2.7.8.-). Catalysed by cardiolipin synthase C: BMASAVP1_1383.

Compounds on the reference map, across all species
Acyl-CoA; L-Serine; Acetaldehyde; sn-Glycerol 3-phosphate; Glycerone phosphate; Choline; Phosphatidylcholine; Ethanolamine; CDP-diacylglycerol; CDP-choline; Phosphatidylglycerol; Ethanolamine phosphate; Phosphatidylethanolamine; Phosphatidate; CDP-glycerol; CDP-ethanolamine; Choline phosphate; sn-Glycerol 1-phosphate; 1,2-Diacyl-sn-glycerol; sn-Glycero-3-phosphocholine; 1-Acyl-sn-glycerol 3-phosphate; 1-Phosphatidyl-D-myo-inositol; N-Methylethanolamine phosphate; sn-Glycero-3-phosphoethanolamine; Phosphatidyl-N-methylethanolamine; Acetylcholine; Phosphatidylserine; Acylglycerone phosphate; 1-Acylglycerophosphoinositol; L-Serine-phosphoethanolamine; Phosphatidylglycerophosphate; 2-Acyl-sn-glycerol 3-phosphate; 1-Acyl-sn-glycero-3-phosphocholine; 2-Acyl-sn-glycero-3-phosphocholine; Phosphatidyl-N-dimethylethanolamine; 1-Acyl-sn-glycero-3-phosphoethanolamine; 3-(O-Geranylgeranyl)-sn-glycerol 1-phosphate; 2,3-Bis-(O-geranylgeranyl)-sn-glycerol 1-phosphate; 2-Acyl-sn-glycero-3-phosphoethanolamine; 2-Acyl-sn-glycero-3-phosphoserine; Aminoacyl-phosphatidylglycerol; Cardiolipin; Triethanolamine; Diethanolamine; Phosphodimethylethanolamine; CDP-2,3-bis-(O-geranylgeranyl)-sn-glycerol; 1-Acyl-sn-glycero-3-phosphoserine; 1-Acyl-sn-glycero-3-phosphoglycerol; Monolysocardiolipin; Diacylglycerylhomoserine; Diacylglyceryl-N,N,N-trimethylhomoserine; 2,3-Bis-(O-geranylgeranyl)-sn-glycero-1-phospho-L-serine; 2,3-Bis-(O-phytanyl)-sn-glycerol 1-phosphate; Heptaprenylglyceryl phosphate; Heptaprenylglycerol; Diacetylheptaprenylglycerol

Modules complete in this genome
* Phosphatidylcholine (PC) biosynthesis, PE => PC (M00091)
* Phosphatidylethanolamine (PE) biosynthesis, PA => PS => PE (M00093)

Related pathways
* Glycolysis / Gluconeogenesis; Glycine, serine and threonine metabolism; Glycerolipid metabolism; Inositol phosphate metabolism; Pyruvate metabolism
